AGORA2 Acidaminococcus sp D21: Ascorbate and aldarate metabolism
Organism: Acidaminococcus sp D21
3 reactions and 2 genes.

1. galactarate dehydratase (GALCTD), EC 4.2.1.42
   D-Galactarate → 5-Dehydro-4-deoxy-D-glucarate + Water  (cytosol)
   Genes: 563191.3.peg.1834

2. glucarate dehydratase (GLCRD), EC 4.2.1.40
   D-glucarate(2-) → 5-Dehydro-4-deoxy-D-glucarate + Water  (cytosol)
   Genes: 563191.3.peg.774

3. D-glucarate hydro-lyase (GLCRHL), EC 4.2.1.40
   D-glucarate(2-) → 2-Dehydro-3-deoxy-D-glucarate + Water  (cytosol)
   Genes: 563191.3.peg.774